Methionine and cysteine metabolism in Citrobacter sp KTE32
Subsystem of AGORA2 Citrobacter sp KTE32, a genome-scale metabolic model of Citrobacter sp KTE32, version 2.01. It holds 21 reactions and 21 genes.

1. homoserine O-succinyltransferase, EC 2.3.1.46
   L-homoserine + Succinyl-CoA => CoA + O-Succinyl-L-homoserine  (cytosol)
   Genes: WEU_RS22600

2. O-succinylhomoserine lyase reversible, EC 4.2.99.9
   L-cysteine + O-Succinyl-L-homoserine <=> L-cystathionine + H+ + Succinate  (cytosol)
   Genes: WEU_RS16870 or WEU_RS00465

3. cystathionine b-lyase, EC 4.4.1.8
   L-cystathionine + H2O => L-homocysteine + Ammonium + Pyruvate  (cytosol)
   Genes: WEU_RS20955 or WEU_RS04950

4. homocysteine S-methyltransferase, EC 2.1.1.10
   S-Adenosyl-L-methionine + L-homocysteine => S-Adenosyl-L-homocysteine + H+ + L-methionine  (cytosol)
   Genes: WEU_RS19100

5. Methyltransferase, EC 2.1.1.-
   5 Methyltetrahydropteroyltri L glutamate + S-Adenosyl-L-homocysteine + H+ <=> S-Adenosyl-L-methionine + Tetrahydropteroyltri L glutamate  (cytosol)
   Genes: WEU_RS24340 or WEU_RS01075

6. S-adenosylhomocysteine nucleosidase reversible, EC 3.2.2.9
   S-Adenosyl-L-homocysteine + H2O <=> Adenine + S-Ribosyl-L-homocysteine  (cytosol)
   Genes: WEU_RS19860 and WEU_RS19860

7. S-ribosylhomocysteine cleavage enzyme, EC 4.4.1.21
   S-Ribosyl-L-homocysteine => 4,5-dihydroxy-2,3-pentanedione + L-homocysteine  (cytosol)
   Genes: WEU_RS06470

8. Homocysteine Methyltransferase, EC 2.1.1.10
   L-homocysteine + S-Methyl-L-methionine => H+ + 2 L-methionine  (cytosol)
   Genes: WEU_RS19100

9. Methionine Adenosyltransferase, EC 2.5.1.6
   ATP + H2O + L-methionine => S-Adenosyl-L-methionine + phosphate + Diphosphate  (cytosol)
   Genes: WEU_RS05265

10. L-methionine-S-oxide reductase, reversible, EC 1.8.4.13, 1.8.4.14
   L-Methionine Sulfoxide + Reduced thioredoxin <=> H2O + L-methionine + Oxidized thioredoxin  (cytosol)
   Genes: WEU_RS21575

11. 5-MethyltetrahydrofolateL-homocysteine S-methyltransferase, EC 2.1.1.13
   5-Methyltetrahydrofolate + L-homocysteine <=> H+ + L-methionine + 5,6,7,8-Tetrahydrofolate  (cytosol)
   Genes: WEU_RS22575

12. cysteine synthase (Thiosulfate), EC 2.5.1.47
   O-Acetyl-L-serine + Reduced thioredoxin + thiosulfate(2-) <=> Acetate + L-cysteine + H+ + Sulfite + Oxidized thioredoxin  (cytosol)
   Genes: WEU_RS08110

13. Cysteine Desulfhydrase, EC 4.4.1.1
   L-cysteine + H2O => Hydrogen sulfide + Ammonium + Pyruvate  (cytosol)
   Genes: WEU_RS20955 or WEU_RS04950

14. cysteine synthase, EC 2.5.1.47
   O-Acetyl-L-serine + Hydrogen sulfide => Acetate + L-cysteine + H+  (cytosol)
   Genes: WEU_RS08110 or WEU_RS08070

15. O-Acetyl-L-homoserine succinate-lyase (adding cysteine), EC 2.5.1.48
   O-Acetyl-L-homoserine + L-cysteine => Acetate + L-cystathionine + H+  (cytosol)
   Genes: WEU_RS00465 or WEU_RS16870

16. 5 methyltetrahydropteroyltriglutamate homocysteine S methyltransferase, EC 2.1.1.14
   5 Methyltetrahydropteroyltri L glutamate + L-homocysteine => L-methionine + Tetrahydropteroyltri L glutamate  (cytosol)
   Genes: WEU_RS01075 or WEU_RS24340

17. O-succinylhomoserine lyase (elimination), reversible, EC 4.2.99.9
   H2O + O-Succinyl-L-homoserine <=> 2-Oxobutanoate + H+ + Ammonium + Succinate  (cytosol)
   Genes: WEU_RS16870 or WEU_RS00465

18. RE3009C
   Phosphoadenosine phosphosulfate + Reduced thioredoxin => 2 H+ + adenosine 3,5-bismonophosphate(4-) + Sulfite + Oxidized thioredoxin  (cytosol)
   Genes: unknown gene and WEU_RS06140

19. Serine acetyltransferase (EC 2.3.1.30)
   Acetyl-CoA + L-serine => O-Acetyl-L-serine + CoA  (cytosol)
   Genes: WEU_RS02170

20. 2-keto-4-methylthiobutyrate transamination, EC 2.6.1.5, 2.6.1.57
   2-keto-4-methylthiobutyrate + L-glutamate => 2-Oxoglutarate + L-methionine  (cytosol)
   Genes: WEU_RS17885

21. L-Serine Ammonia-Lyase Ec:4.3.1.17
   L-serine => Ammonium + Pyruvate  (cytosol)
   Genes: (WEU_RS04395 or WEU_RS05965 or WEU_RS10860) and (WEU_RS05965 or WEU_RS04395 or WEU_RS10860)

Genes: WEU_RS24340, WEU_RS01075, WEU_RS19860, WEU_RS20955, WEU_RS04950, WEU_RS08110, WEU_RS08070, WEU_RS19100, WEU_RS22600, WEU_RS05265, WEU_RS00465, WEU_RS16870, WEU_RS21575, WEU_RS22575, WEU_RS06140, WEU_RS06470, WEU_RS02170, WEU_RS17885, WEU_RS04395, WEU_RS05965, WEU_RS10860